Path2Models BMID000000140262: Taurine and hypotaurine metabolism
Organism: Corynebacterium pseudotuberculosis 3/99-5
5 reactions and 9 genes.
The model assigns no subsystems; reactions are grouped by the KEGG pathway of their KEGG reaction, so a group may be only a fragment of its pathway. Arrows are two-way because the pipeline did not curate directions.

1. L-Alanine:NAD+ oxidoreductase (deaminating) (MNXR621_i), EC 1.4.1.1
   H2O + L-alanine zwitterion + NAD(+) <-> H(+) + NADH(2-) + NH4(+) + pyruvate  (intracellular)
   Genes: Cp3995_1376 or Cp3995_1978 or MetaCyc_GJTM_1414_MONOMER
   KEGG R00396

2. L-glutamate:NAD+ oxidoreductase (deaminating) (MNXR32818_i), EC 1.4.1.2, 1.4.1.3, 1.4.1.4
   H2O + NAD(+) + L-glutamate <-> H(+) + NADH(2-) + NH4(+) + 2-oxoglutarate  (intracellular)
   Genes: Cp3995_1377
   KEGG R00243

3. Taurine, 2-oxoglutarate:O2 oxidoreductase (sulfite-forming) (MNXR4987_i), EC 1.14.11.17
   CO(2) + ammonioacetaldehyde + succinate(2-) + HSO(3)(-) <-> 2-oxoglutarate + taurine + dioxygen  (intracellular)
   Genes: MetaCyc_GJTM_653_MONOMER
   KEGG R05320

4. acetyl-CoA:phosphate acetyltransferase (MNXR4502_i), EC 2.3.1.8
   CoA + acetyl phosphate(2-) <-> acetyl-CoA(4-) + phosphate  (intracellular)
   Genes: Cp3995_1884 or MetaCyc_GJTM_1941_MONOMER
   KEGG R00230

5. ATP:acetate phosphotransferase (MNXR390_i), EC 2.7.2.1, 2.7.2.15
   acetyl phosphate(2-) + ADP <-> acetate + ATP  (intracellular)
   Genes: Cp3995_1883 or MetaCyc_GJTM_1940_MONOMER
   KEGG R00315

Genes: Cp3995_1376, Cp3995_1978, MetaCyc_GJTM_1414_MONOMER, Cp3995_1884, MetaCyc_GJTM_1941_MONOMER, Cp3995_1883, MetaCyc_GJTM_1940_MONOMER, Cp3995_1377, MetaCyc_GJTM_653_MONOMER